1261057.4 (emmamglass/Gardnerella_Pangenome): Phenylalanine metabolism
Organism: Gardnerella vaginalis JCP7275
5 reactions and 9 genes.
The model file names no subsystems; reactions are grouped by the subsystem or pathway that their identifiers have in BiGG, VMH, KEGG or MetaCyc, so a group may be only a fragment of its pathway.
Gene identifiers with a prefix, such as tee:Tel_09965, appear to be sequence matches in KEGG and can belong to other species.

1. Phenylpyruvate keto-enol-isomerase, EC 5.3.2.1
   Phenylpyruvate <-> enol-Phenylpyruvate  (cytosol)
   Genes: tee:Tel_09965

2. Acetaldehyde Dehydrogenase (Acetylating), EC 1.2.1.10
   NAD + CoA + Acetaldehyde <-> NADH + Acetyl-CoA + H+  (cytosol)
   Genes: gvh:HMPREF9231_0240

3. 2-phenylacetamide amidohydrolase, EC 3.5.1.4
   2-Phenylacetamide + H2O + H+ <-> NH3 + PACT  (cytosol)
   Genes: vei:Veis_0353 or lagg:B0E33_10030

4. Phenylacetate-Coa Ligase, EC 6.2.1.30
   PACT + ATP + CoA -> Phenylacetyl-CoA + PPi + AMP + 2 H+  (cytosol)
   Genes: dalk:DSCA_28400 or dba:Dbac_1405 or dwd:DSCW_47150

5. Phenylalanine Transaminase, EC 2.6.1.1, 2.6.1.5, 2.6.1.57
   L-Glutamate + Phenylpyruvate <-> 2-Oxoglutarate + L-Phenylalanine  (cytosol)
   Genes: gvg:HMPREF0421_21299 or gvg:HMPREF0421_20325